NT5014 (franciscozorrilla/melanie_screen_GEMs): Cysteine Metabolism
Organism: an organism or community that the file does not name
13 reactions and 19 genes.
The model file names no subsystems; reactions are grouped by the subsystem or pathway that their identifiers have in BiGG, VMH, KEGG or MetaCyc, so a group may be only a fragment of its pathway.

- Cys-Gly + H2O -> L-Cysteine + Glycine in the cytosol. Alanyl aminopeptidase (cys-gly) (EC 3.4.13.18), encoded by NZ_DS499577_1_172.
- O-Acetyl-L-serine + Reduced thioredoxin + Thiosulfate <-> Acetate + L-Cysteine + H+ + Sulfite + Oxidized thioredoxin in the cytosol. Cysteine synthase  Thiosulfate (EC 2.5.1.47, 2.5.1.49, 4.2.99.8), no gene assigned.
- L-Cysteine + H2O -> Hydrogen sulfide + Ammonium + Pyruvate in the cytosol. Cysteine Desulfhydrase (EC 4.4.1.8), encoded by NZ_DS499579_1_282.
- O-Acetyl-L-serine + Hydrogen sulfide -> Acetate + L-Cysteine + H+ in the cytosol. Cysteine synthase (EC 2.5.1.65), encoded by NZ_DS499581_1_12.
- 2-Oxoglutarate + L-Cysteine <-> L-Glutamate + Mercaptopyruvate in the cytosol. Cysteine transaminase (EC 2.6.1.3), encoded by NZ_DS499577_1_240.
- 5 H+ + 3 NADPH + Sulfite -> 3 H2O + Hydrogen sulfide + 3 NADP+ in the cytosol. Sulfite reductase  NADPH2 (EC 1.8.1.2), no gene assigned.
- ATP + GTP + H2O + Sulfate -> Adenosine 5'-phosphosulfate + GDP + Phosphate + Diphosphate in the cytosol. Sulfate adenyltransferase (EC 2.7.7.4), encoded by NZ_DS499577_1_460 or NZ_DS499580_1_343 or NZ_DS499581_1_69.
- Adenosine 5'-phosphosulfate + ATP -> ADP + H+ + 3'-Phosphoadenylyl sulfate in the cytosol. Adenylyl-sulfate kinase (EC 2.7.1.25), encoded by NZ_DS499579_1_188.
- 3'-Phosphoadenylyl sulfate + Reduced thioredoxin -> 2 H+ + Adenosine 3',5'-bisphosphate + Sulfite + Oxidized thioredoxin in the cytosol. Phosphoadenylyl-sulfate reductase (thioredoxin) (EC 1.8.4.8), encoded by NZ_DS499577_1_1095 or NZ_DS499577_1_419 or NZ_DS499577_1_614 or NZ_DS499577_1_953 or NZ_DS499579_1_140.
- H2O + Adenosine 3',5'-bisphosphate -> AMP + Phosphate in the cytosol. 3',5'-bisphosphate nucleotidase (EC 3.1.3.7), encoded by NZ_DS499579_1_43 or NZ_DS499581_1_58.
- Acetyl-CoA + L-Serine <-> O-Acetyl-L-serine + CoA in the cytosol. Serine O-acetyltransferase (EC 2.3.1.30), encoded by NZ_DS499577_1_20 or NZ_DS499577_1_218 or NZ_DS499579_1_61.
- O-Acetyl-L-serine + Thiosulfate -> Acetate + S-Sulfo-L-cysteine in the cytosol. O-acetyl-L-serine sulfhydrylase (EC 2.5.1.47), encoded by NZ_DS499577_1_476.
- 2 Reduced glutathione + S-Sulfo-L-cysteine -> L-Cysteine + Oxidized glutathione + H+ + Sulfite in the cytosol. S-sulfo-L-cysteine sulfite lyase, no gene assigned.

Genes: NZ_DS499579_1_188, NZ_DS499577_1_172, NZ_DS499579_1_43, NZ_DS499581_1_58, NZ_DS499579_1_282, NZ_DS499581_1_12, NZ_DS499577_1_240, NZ_DS499577_1_1095, NZ_DS499577_1_419, NZ_DS499577_1_614, NZ_DS499577_1_953, NZ_DS499579_1_140, NZ_DS499577_1_460, NZ_DS499580_1_343, NZ_DS499581_1_69, NZ_DS499577_1_20, NZ_DS499577_1_218, NZ_DS499579_1_61, NZ_DS499577_1_476